Pentose phosphate pathway in Desulfovibrio piger
Subsystem of KBase model GCF_900116045.1, a genome-scale metabolic model of Desulfovibrio piger. It holds 5 reactions and 5 genes.
The model file names no subsystems; reactions are grouped by the subsystem or pathway that their identifiers have in BiGG, VMH, KEGG or MetaCyc, so a group may be only a fragment of its pathway.

- H2O + 6-phospho-D-glucono-1-5-lactone -> H+ + 6-Phospho-D-gluconate in the cytosol. 6-Phospho-D-glucono-1,5-lactone lactonohydrolase (EC 3.1.1.31), encoded by DESPIGER_RS05220.
- Glyceraldehyde3-phosphate + Sedoheptulose7-phosphate <-> ribose-5-phosphate + D-Xylulose5-phosphate in the cytosol. Sedoheptulose-7-phosphate:D-glyceraldehyde-3-phosphate glycolaldehyde transferase (EC 2.2.1.1), encoded by DESPIGER_RS11145.
- ribose-5-phosphate <-> D-Ribulose5-phosphate in the cytosol. D-ribose-5-phosphate aldose-ketose-isomerase (EC 5.3.1.6), encoded by DESPIGER_RS02975.
- D-Ribulose5-phosphate <-> D-Xylulose5-phosphate in the cytosol. D-Ribulose-5-phosphate 3-epimerase (EC 5.1.3.1), encoded by DESPIGER_RS11150.
- ATP + ribose-5-phosphate <-> AMP + H+ + PRPP in the cytosol. ATP:D-ribose-5-phosphate diphosphotransferase (EC 2.7.6.1), encoded by DESPIGER_RS02945.